One subsystem of AGORA2 Escherichia coli P0304816 8, a genome-scale metabolic model of Escherichia coli P0304816 8, version 2.01: 11 reactions and 11 genes.

1. galactonate dehydratase, EC 4.2.1.6
   D-Galactonate → 2-Dehydro-3-deoxy-D-galactonate + H2O  (cytosol)
   Genes: ECP03048168_RS20110

2. 2-dehydro-3-deoxygalactonokinase, EC 2.7.1.58
   2-Dehydro-3-deoxy-D-galactonate + ATP → 2-Dehydro-3-deoxy-D-galactonate 6-phosphate + ADP + H+  (cytosol)
   Genes: ECP03048168_RS20120

3. 2-dehydro-3-deoxy-6-phosphogalactonate aldolase, EC 4.1.2.21
   2-Dehydro-3-deoxy-D-galactonate 6-phosphate ⇌ Glyceraldehyde 3-phosphate + Pyruvate  (cytosol)
   Genes: ECP03048168_RS20115

4. Tagatose-bisphosphate aldolase, EC 4.1.2.40
   D-Tagatose 1,6-biphosphate ⇌ Dihydroxyacetone phosphate + Glyceraldehyde 3-phosphate  (cytosol)
   Genes: ECP03048168_RS16905

5. Galactitol-1-phosphate dehydrogenase, EC 1.1.1.251
   Galactitol 1-phosphate + NAD+ ⇌ H+ + NADH + D-Tagatose 6-phosphate  (cytosol)
   Genes: ECP03048168_RS11265

6. b-galactosidase, EC 3.2.1.23
   H2O + Lactose → D-Galactose + D-glucose  (cytosol)
   Genes: ECP03048168_RS01730

7. Galactokinase, EC 2.7.1.6
   ATP + D-Galactose → ADP + D-galactopyranose 1-phosphate + H+  (cytosol)
   Genes: ECP03048168_RS03725

8. Galactose-1-Phosphate Uridylyltransferase, EC 2.7.7.10, 2.7.7.64
   D-galactopyranose 1-phosphate + H+ + UTP ⇌ Diphosphate + UDP-D-galactose(2-)  (cytosol)
   Genes: ECP03048168_RS03730

9. UDPglucose 4-Epimerase, EC 5.1.3.2
   UDPglucose ⇌ UDP-D-galactose(2-)  (cytosol)
   Genes: ECP03048168_RS03735

10. UDPglucose-Hexose-1-Phosphate Uridylyltransferase, EC 2.7.7.12
   D-galactopyranose 1-phosphate + UDPglucose ⇌ D-Glucose 1-phosphate + UDP-D-galactose(2-)  (cytosol)

11. UTP-Glucose-1-Phosphate Uridylyltransferase, EC 2.7.7.9
   D-Glucose 1-phosphate + H+ + UTP ⇌ Diphosphate + UDPglucose  (cytosol)
   Genes: ECP03048168_RS11040 or ECP03048168_RS07035

Subsystem: Galactose metabolism